One subsystem of curated_model_2017_09_19_15:38:26 (gulermalaria/iPfal17_curation), a genome-scale metabolic model of an organism or community that the file does not name: 5 reactions and 5 genes.
The model file names no subsystems; reactions are grouped by the subsystem or pathway that their identifiers have in BiGG, VMH, KEGG or MetaCyc, so a group may be only a fragment of its pathway.

reaction | equation | compartment | EC | gene rule | PMID
Carbamoyl-phosphate synthase (ammonia) (mitochondria | 2 ATP + Bicarbonate + Ammonium -> 2 ADP + Carbamoyl_phosphate + 2 H + Phosphate | cytoplasm | 6.3.4.16, 6.3.5.5 | PF13_0044 | -
glutamate synthase (NADH) | 2_Oxoglutarate + L_Glutamine + H + Nicotinamide adenine dinucleotide reduced -> 2 L_Glutamate + NAD+ | cytoplasm | 1.4.1.14 | PF14_0334 | -
Glutamate-ammonia ligase | ATP + L_Glutamate + Ammonium -> ADP + L_Glutamine + H + Phosphate | cytoplasm | 6.3.1.2 | PFI1110w | -
Glutamate dehydrogenase  NAD | L_Glutamate + H2O + NAD+ -> 2_Oxoglutarate + Nicotinamide adenine dinucleotide reduced + Ammonia | cytoplasm | 1.4.1.2, 1.4.1.3, 1.4.1.4 | PF08_0132 | -
Glutamate dehydrogenase (NADP) | L_Glutamate + H2O + NADP+ <-> 2_Oxoglutarate + Nicotinamide adenine dinucleotide phosphate reduced + Ammonia | cytoplasm | 1.4.1.13, 1.4.1.3, 1.4.1.4 | PF14_0164 | -

Genes: PF14_0334, PFI1110w, PF08_0132, PF14_0164, PF13_0044

Subsystem: Glutamate metabolism